Transport [ce, erm] in Saccharomyces cerevisiae S288C
Subsystem of Model Exported from COBRA Toolbox (hongzhonglu/yeast_GEM_multi_omics_analysis), a genome-scale metabolic model of Saccharomyces cerevisiae S288C. It holds 44 reactions.

- 1-phosphatidyl-1D-myo-inositol (1-16:0, 2-16:1) (s_3118) <=> 1-phosphatidyl-1D-myo-inositol (1-16:0, 2-16:1) (s_3323) in the cytoplasm. 1-phosphatidyl-1D-myo-inositol (1-16:0, 2-16:1) transport, ER membrane-cell envelope, no gene assigned.
- 1-phosphatidyl-1D-myo-inositol (1-16:1, 2-16:1) (s_3119) <=> 1-phosphatidyl-1D-myo-inositol (1-16:1, 2-16:1) (s_3326) in the cytoplasm. 1-phosphatidyl-1D-myo-inositol (1-16:1, 2-16:1) transport, ER membrane-cell envelope, no gene assigned.
- 1-phosphatidyl-1D-myo-inositol (1-18:0, 2-16:1) (s_3120) <=> 1-phosphatidyl-1D-myo-inositol (1-18:0, 2-16:1) (s_3328) in the cytoplasm. 1-phosphatidyl-1D-myo-inositol (1-18:0, 2-16:1) transport, ER membrane-cell envelope, no gene assigned.
- 1-phosphatidyl-1D-myo-inositol (1-18:1, 2-16:1) (s_3121) <=> 1-phosphatidyl-1D-myo-inositol (1-18:1, 2-16:1) (s_3330) in the cytoplasm. 1-phosphatidyl-1D-myo-inositol (1-18:1, 2-16:1) transport, ER membrane-cell envelope, no gene assigned.
- 1-phosphatidyl-1D-myo-inositol (1-16:0, 2-18:1) (s_3122) <=> 1-phosphatidyl-1D-myo-inositol (1-16:0, 2-18:1) (s_3332) in the cytoplasm. 1-phosphatidyl-1D-myo-inositol (1-16:0, 2-18:1) transport, ER membrane-cell envelope, no gene assigned.
- 1-phosphatidyl-1D-myo-inositol (1-16:1, 2-18:1) (s_3123) <=> 1-phosphatidyl-1D-myo-inositol (1-16:1, 2-18:1) (s_3334) in the cytoplasm. 1-phosphatidyl-1D-myo-inositol (1-16:1, 2-18:1) transport, ER membrane-cell envelope, no gene assigned.
- 1-phosphatidyl-1D-myo-inositol (1-18:0, 2-18:1) (s_3124) <=> 1-phosphatidyl-1D-myo-inositol (1-18:0, 2-18:1) (s_3336) in the cytoplasm. 1-phosphatidyl-1D-myo-inositol (1-18:0, 2-18:1) transport, ER membrane-cell envelope, no gene assigned.
- 1-phosphatidyl-1D-myo-inositol (1-18:1, 2-18:1) (s_3125) <=> 1-phosphatidyl-1D-myo-inositol (1-18:1, 2-18:1) (s_3338) in the cytoplasm. 1-phosphatidyl-1D-myo-inositol (1-18:1, 2-18:1) transport, ER membrane-cell envelope, no gene assigned.
- phosphatidylcholine (1-16:0, 2-16:1) (s_3207) <=> phosphatidylcholine (1-16:0, 2-16:1) (s_3448) in the cytoplasm. phosphatidylcholine (1-16:0, 2-16:1) transport, ER membrane-cell envelope, no gene assigned.
- phosphatidylcholine (1-16:1, 2-16:1) (s_3208) <=> phosphatidylcholine (1-16:1, 2-16:1) (s_3452) in the cytoplasm. phosphatidylcholine (1-16:1, 2-16:1) transport, ER membrane-cell envelope, no gene assigned.
- phosphatidylcholine (1-18:0, 2-16:1) (s_3209) <=> phosphatidylcholine (1-18:0, 2-16:1) (s_3454) in the cytoplasm. phosphatidylcholine (1-18:0, 2-16:1) transport, ER membrane-cell envelope, no gene assigned.
- phosphatidylcholine (1-18:1, 2-16:1) (s_3210) <=> phosphatidylcholine (1-18:1, 2-16:1) (s_3456) in the cytoplasm. phosphatidylcholine (1-18:1, 2-16:1) transport, ER membrane-cell envelope, no gene assigned.
- phosphatidylcholine (1-16:0, 2-18:1) (s_3211) <=> phosphatidylcholine (1-16:0, 2-18:1) (s_3458) in the cytoplasm. phosphatidylcholine (1-16:0, 2-18:1) transport, ER membrane-cell envelope, no gene assigned.
- phosphatidylcholine (1-16:1, 2-18:1) (s_3212) <=> phosphatidylcholine (1-16:1, 2-18:1) (s_3460) in the cytoplasm. phosphatidylcholine (1-16:1, 2-18:1) transport, ER membrane-cell envelope, no gene assigned.
- phosphatidylcholine (1-18:0, 2-18:1) (s_3213) <=> phosphatidylcholine (1-18:0, 2-18:1) (s_3461) in the cytoplasm. phosphatidylcholine (1-18:0, 2-18:1) transport, ER membrane-cell envelope, no gene assigned.
- phosphatidylcholine (1-18:1, 2-18:1) (s_3214) <=> phosphatidylcholine (1-18:1, 2-18:1) (s_3462) in the cytoplasm. phosphatidylcholine (1-18:1, 2-18:1) transport, ER membrane-cell envelope, no gene assigned.
- lignoceric acid (s_2864) <=> lignoceric acid (s_2869) in the cytoplasm. lignoceric acid transport, cell envelope-ER membrane, no gene assigned.
- cerotic acid (s_2866) <=> cerotic acid (s_2870) in the cytoplasm. cerotic acid transport, cell envelope-ER membrane, no gene assigned.
- phosphatidate (1-16:0, 2-16:1) (s_3527) <=> phosphatidate (1-16:0, 2-16:1) (s_2954) in the cytoplasm. phosphatidate (1-16:0, 2-16:1) transport, cell envelope-ER membrane, no gene assigned.
- phosphatidate (1-16:1, 2-16:1) (s_3528) <=> phosphatidate (1-16:1, 2-16:1) (s_2956) in the cytoplasm. phosphatidate (1-16:1, 2-16:1) transport, cell envelope-ER membrane, no gene assigned.
- phosphatidate (1-18:0, 2-16:1) (s_3529) <=> phosphatidate (1-18:0, 2-16:1) (s_2958) in the cytoplasm. phosphatidate (1-18:0, 2-16:1) transport, cell envelope-ER membrane, no gene assigned.
- phosphatidate (1-18:1, 2-16:1) (s_3530) <=> phosphatidate (1-18:1, 2-16:1) (s_2960) in the cytoplasm. phosphatidate (1-18:1, 2-16:1) transport, cell envelope-ER membrane, no gene assigned.
- phosphatidate (1-16:0, 2-18:1) (s_3531) <=> phosphatidate (1-16:0, 2-18:1) (s_2955) in the cytoplasm. phosphatidate (1-16:0, 2-18:1) transport, cell envelope-ER membrane, no gene assigned.
- phosphatidate (1-16:1, 2-18:1) (s_3532) <=> phosphatidate (1-16:1, 2-18:1) (s_2957) in the cytoplasm. phosphatidate (1-16:1, 2-18:1) transport, cell envelope-ER membrane, no gene assigned.
- phosphatidate (1-18:0, 2-18:1) (s_3533) <=> phosphatidate (1-18:0, 2-18:1) (s_2959) in the cytoplasm. phosphatidate (1-18:0, 2-18:1) transport, cell envelope-ER membrane, no gene assigned.
- phosphatidate (1-18:1, 2-18:1) (s_3534) <=> phosphatidate (1-18:1, 2-18:1) (s_2961) in the cytoplasm. phosphatidate (1-18:1, 2-18:1) transport, cell envelope-ER membrane, no gene assigned.
- 1-phosphatidyl-1D-myo-inositol 4-phosphate (1-16:0, 2-16:1) (s_3325) <=> 1-phosphatidyl-1D-myo-inositol 4-phosphate (1-16:0, 2-16:1) (s_3584) in the cytoplasm. 1-phosphatidyl-1D-myo-inositol 4-phosphate (1-16:0, 2-16:1) transport, cell envelope-ER membrane, no gene assigned.
- 1-phosphatidyl-1D-myo-inositol 4-phosphate (1-16:1, 2-16:1) (s_3327) <=> 1-phosphatidyl-1D-myo-inositol 4-phosphate (1-16:1, 2-16:1) (s_3585) in the cytoplasm. 1-phosphatidyl-1D-myo-inositol 4-phosphate (1-16:1, 2-16:1) transport, cell envelope-ER membrane, no gene assigned.
- 1-phosphatidyl-1D-myo-inositol 4-phosphate (1-18:0, 2-16:1) (s_3329) <=> 1-phosphatidyl-1D-myo-inositol 4-phosphate (1-18:0, 2-16:1) (s_3586) in the cytoplasm. 1-phosphatidyl-1D-myo-inositol 4-phosphate (1-18:0, 2-16:1) transport, cell envelope-ER membrane, no gene assigned.
- 1-phosphatidyl-1D-myo-inositol 4-phosphate (1-18:1, 2-16:1) (s_3331) <=> 1-phosphatidyl-1D-myo-inositol 4-phosphate (1-18:1, 2-16:1) (s_3587) in the cytoplasm. 1-phosphatidyl-1D-myo-inositol 4-phosphate (1-18:1, 2-16:1) transport, cell envelope-ER membrane, no gene assigned.
- 1-phosphatidyl-1D-myo-inositol 4-phosphate (1-16:0, 2-18:1) (s_3333) <=> 1-phosphatidyl-1D-myo-inositol 4-phosphate (1-16:0, 2-18:1) (s_3588) in the cytoplasm. 1-phosphatidyl-1D-myo-inositol 4-phosphate (1-16:0, 2-18:1) transport, cell envelope-ER membrane, no gene assigned.
- 1-phosphatidyl-1D-myo-inositol 4-phosphate (1-16:1, 2-18:1) (s_3335) <=> 1-phosphatidyl-1D-myo-inositol 4-phosphate (1-16:1, 2-18:1) (s_3589) in the cytoplasm. 1-phosphatidyl-1D-myo-inositol 4-phosphate (1-16:1, 2-18:1) transport, cell envelope-ER membrane, no gene assigned.
- 1-phosphatidyl-1D-myo-inositol 4-phosphate (1-18:0, 2-18:1) (s_3337) <=> 1-phosphatidyl-1D-myo-inositol 4-phosphate (1-18:0, 2-18:1) (s_3590) in the cytoplasm. 1-phosphatidyl-1D-myo-inositol 4-phosphate (1-18:0, 2-18:1) transport, cell envelope-ER membrane, no gene assigned.
- 1-phosphatidyl-1D-myo-inositol 4-phosphate (1-18:1, 2-18:1) (s_3339) <=> 1-phosphatidyl-1D-myo-inositol 4-phosphate (1-18:1, 2-18:1) (s_3591) in the cytoplasm. 1-phosphatidyl-1D-myo-inositol 4-phosphate (1-18:1, 2-18:1) transport, cell envelope-ER membrane, no gene assigned.
- 1-phosphatidyl-1D-myo-inositol 4,5-bisphosphate (1-16:0, 2-16:1) (s_3408) <=> 1-phosphatidyl-1D-myo-inositol 4,5-bisphosphate (1-16:0, 2-16:1) (s_3608) in the cytoplasm. 1-phosphatidyl-1D-myo-inositol 4,5-bisphosphate (1-16:0, 2-16:1) transport, cell envelope-ER membrane, no gene assigned.
- 1-phosphatidyl-1D-myo-inositol 4,5-bisphosphate (1-16:1, 2-16:1) (s_3409) <=> 1-phosphatidyl-1D-myo-inositol 4,5-bisphosphate (1-16:1, 2-16:1) (s_3609) in the cytoplasm. 1-phosphatidyl-1D-myo-inositol 4,5-bisphosphate (1-16:1, 2-16:1) transport, cell envelope-ER membrane, no gene assigned.
- 1-phosphatidyl-1D-myo-inositol 4,5-bisphosphate (1-18:0, 2-16:1) (s_3410) <=> 1-phosphatidyl-1D-myo-inositol 4,5-bisphosphate (1-18:0, 2-16:1) (s_3610) in the cytoplasm. 1-phosphatidyl-1D-myo-inositol 4,5-bisphosphate (1-18:0, 2-16:1) transport, cell envelope-ER membrane, no gene assigned.
- 1-phosphatidyl-1D-myo-inositol 4,5-bisphosphate (1-18:1, 2-16:1) (s_3411) <=> 1-phosphatidyl-1D-myo-inositol 4,5-bisphosphate (1-18:1, 2-16:1) (s_3611) in the cytoplasm. 1-phosphatidyl-1D-myo-inositol 4,5-bisphosphate (1-18:1, 2-16:1) transport, cell envelope-ER membrane, no gene assigned.
- 1-phosphatidyl-1D-myo-inositol 4,5-bisphosphate (1-16:0, 2-18:1) (s_3412) <=> 1-phosphatidyl-1D-myo-inositol 4,5-bisphosphate (1-16:0, 2-18:1) (s_3612) in the cytoplasm. 1-phosphatidyl-1D-myo-inositol 4,5-bisphosphate (1-16:0, 2-18:1) transport, cell envelope-ER membrane, no gene assigned.
- 1-phosphatidyl-1D-myo-inositol 4,5-bisphosphate (1-16:1, 2-18:1) (s_3413) <=> 1-phosphatidyl-1D-myo-inositol 4,5-bisphosphate (1-16:1, 2-18:1) (s_3613) in the cytoplasm. 1-phosphatidyl-1D-myo-inositol 4,5-bisphosphate (1-16:1, 2-18:1) transport, cell envelope-ER membrane, no gene assigned.
- 1-phosphatidyl-1D-myo-inositol 4,5-bisphosphate (1-18:0, 2-18:1) (s_3414) <=> 1-phosphatidyl-1D-myo-inositol 4,5-bisphosphate (1-18:0, 2-18:1) (s_3614) in the cytoplasm. 1-phosphatidyl-1D-myo-inositol 4,5-bisphosphate (1-18:0, 2-18:1) transport, cell envelope-ER membrane, no gene assigned.
- 1-phosphatidyl-1D-myo-inositol 4,5-bisphosphate (1-18:1, 2-18:1) (s_3415) <=> 1-phosphatidyl-1D-myo-inositol 4,5-bisphosphate (1-18:1, 2-18:1) (s_3615) in the cytoplasm. 1-phosphatidyl-1D-myo-inositol 4,5-bisphosphate (1-18:1, 2-18:1) transport, cell envelope-ER membrane, no gene assigned.
- zymosteryl palmitoleate (s_3446) <=> zymosteryl palmitoleate (s_3669) in the cytoplasm. zymosteryl palmitoleate transport, ER membrane-cell envelope, no gene assigned.
- zymosteryl oleate (s_3445) <=> zymosteryl oleate (s_3670) in the cytoplasm. zymosteryl oleate transport, ER membrane-cell envelope, no gene assigned.